MetaCyc:Rubisco shunt in an organism or community that the file does not name
Subsystem of Model Exported from COBRA Toolbox (emilpaulitz/PCM), a genome-scale metabolic model of an organism or community that the file does not name. It holds 8 reactions and 17 genes.

1. 2-phospho-D-glycerate hydro-lyase (phosphoenolpyruvate-forming), EC 4.2.1.11
   2-Phosphoglycerate <=> H2O, water + Phosphoenolpyruvate  (chloroplast)
   Genes: ATSus_1_1G65900

2. RuBisCO, EC 4.1.1.39
   H2O, water + CO2, carbon dioxide + Ribulose 1,5-bisphosphate => 2 H+, proton + 2 3-Phosphoglycerate + rubisco carboxylation/oxygenation constraint  (chloroplast)
   Genes: (ATSus_1_CG10230 and ATSus_1_1G59450) or (ATSus_1_CG10320 and ATSus_1_1G59450) or (ATSus_1_CG10230 and ATSus_1_5G37940) or (ATSus_1_CG10230 and ATSus_1_5G37950) or (ATSus_1_CG10230 and ATSus_1_5G37960) or (ATSus_1_CG10320 and ATSus_1_5G37940) or (ATSus_1_CG10320 and ATSus_1_5G37950) or (ATSus_1_CG10320 and ATSus_1_5G37960)

3. D-Fructose 6-phosphate:D-glyceraldehyde-3-phosphate glycolaldehyde transferase, EC 2.2.1.1
   D-Fructose 6-phosphate + Glyceraldehyde 3-phosphate <=> 2 H+, proton + Xylulose 5-phosphate + Erythrose 4-phosphate  (chloroplast)
   Genes: ATSus_1_2G44210 or ATSus_1_3G56090

4. sedoheptulose-7-phosphate:D-glyceraldehyde-3-phosphate glyceronetransferase, EC 2.2.1.2
   2 H+, proton + Glyceraldehyde 3-phosphate + Sedoheptulose 7-phosphate <=> D-Fructose 6-phosphate + Erythrose 4-phosphate  (chloroplast)
   Genes: ATSus_1_5G21180

5. Pyr kinase, EC 2.7.1.40
   Adenosine 5-diphosphate + Phosphoenolpyruvate + H+, proton => Adenosine 5-triphosphate + Pyruvate  (chloroplast)
   Genes: (ATSus_1_1G39000 and ATSus_1_3G32190) or (ATSus_1_3G32190 and ATSus_1_5G51710)

6. Ru5P kinase, EC 2.7.1.19
   Adenosine 5-triphosphate + Ribulose 5-phosphate => Adenosine 5-diphosphate + H+, proton + Ribulose 1,5-bisphosphate  (chloroplast)
   Genes: ATSus_1_1G38620

7. D-Ribulose-5-phosphate 3-epimerase, EC 5.1.3.1
   Ribulose 5-phosphate <=> Xylulose 5-phosphate  (chloroplast)
   Genes: ATSus_1_5G60010

8. D-phosphoglycerate 2,3-phosphomutase, EC 5.4.2.11, 5.4.2.12
   2-Phosphoglycerate <=> 3-Phosphoglycerate  (chloroplast)
   Genes: ATSus_1_1G30610 or ATSus_1_1G69800

Genes: ATSus_1_1G65900, ATSus_1_2G44210, ATSus_1_3G56090, ATSus_1_1G30610, ATSus_1_1G69800, ATSus_1_5G60010, ATSus_1_5G21180, ATSus_1_1G39000, ATSus_1_3G32190, ATSus_1_5G51710, ATSus_1_CG10230, ATSus_1_1G59450, ATSus_1_CG10320, ATSus_1_5G37940, ATSus_1_5G37950, ATSus_1_5G37960, ATSus_1_1G38620